One subsystem of Path2Models BMID000000141701, a genome-scale metabolic model of Rickettsia massiliae str. AZT80: 26 reactions and 24 genes.
The model assigns no subsystems; reactions are grouped by the KEGG pathway of their KEGG reaction, so a group may be only a fragment of its pathway. Arrows are two-way because the pipeline did not curate directions.

1. ATP:UMP phosphotransferase, EC 2.7.4.14, 2.7.4.22, 2.7.4.25, 2.7.4.4
   UDP + ADP <=> ATP + UMP(2-)  (intracellular)
   Genes: RMB_01120 or RMB_04435

2. ATP:UDP phosphotransferase, EC 2.7.4.6
   H(+) + UDP + ATP <=> UTP (3-) + ADP  (intracellular)
   Genes: RMB_00750

3. UTP:RNA uridylyltransferase, EC 2.7.7.48, 2.7.7.52, 2.7.7.6
   diphosphate(3-) + A 3'-phosphopolynucleotide <=> UTP (3-) + A 3'-phosphopolynucleotide  (intracellular)
   Genes: RMB_01040 or RMB_01045 or RMB_03040 or RMB_03560

4. polyribonucleotide:phosphate uridylyltransferase, EC 2.7.7.8
   UDP + A 3'-phosphopolynucleotide <=> A 3'-phosphopolynucleotide + phosphate  (intracellular)
   Genes: RMB_04700

5. CTP:RNA cytidylyltransferase (DNA-directed), EC 2.7.7.48, 2.7.7.6
   A 3'-phosphopolynucleotide + CTP(3-) <=> diphosphate(3-) + A 3'-phosphopolynucleotide  (intracellular)
   Genes: RMB_01040 or RMB_01045 or RMB_03040 or RMB_03560

6. polyribonucleotide:phosphate cytidylyltransferase, EC 2.7.7.8
   CDP + A 3'-phosphopolynucleotide <=> A 3'-phosphopolynucleotide + phosphate  (intracellular)
   Genes: RMB_04700

7. Deoxycytidine triphosphate:DNA deoxynucleotidyltransferase (DNA-directed), EC 2.7.7.7
   diphosphate(3-) + DNA <=> dCTP(3-) + DNA  (intracellular)
   Genes: RMB_01210 or RMB_01370 or RMB_01870 or RMB_01905 or RMB_02325 or RMB_05115 or RMB_07185

8. ATP:dCDP phosphotransferase, EC 2.7.4.6
   H(+) + ATP + dCDP <=> dCTP(3-) + ADP  (intracellular)
   Genes: RMB_00750

9. dCTP aminohydrolase, EC 3.5.4.13, 3.5.4.14
   H(+) + H2O + dCTP(3-) <=> NH4(+) + dUTP(3-)  (intracellular)
   Genes: RMB_00650

10. dUTP nucleotidohydrolase, EC 3.6.1.19, 3.6.1.23
   H2O + dUTP(3-) <=> H(+) + diphosphate(3-) + dUMP  (intracellular)
   Genes: RMB_05285

11. 5,10-methylenetetrahydrofolate,NADPH:dUMP C-methyltransferase, EC 2.1.1.148
   H(+) + (6R)-5,10-methylenetetrahydrofolate + dUMP + NADPH <=> dTMP + NADP(+) + (6S)-5,6,7,8-tetrahydrofolate  (intracellular)
   Genes: RMB_06055

12. ATP:dTMP phosphotransferase, EC 2.7.4.12, 2.7.4.9
   dTDP + ADP <=> dTMP + ATP  (intracellular)
   Genes: RMB_02670

13. NADPH:oxidized-thioredoxin oxidoreductase, EC 1.6.4.5, 1.8.1.9
   H(+) + thioredoxin disulfide + NADPH <=> thioredoxin + NADP(+)  (intracellular)
   Genes: RMB_04840 or RMB_04935

14. 2'-Deoxyuridine 5'-diphosphate:oxidized-thioredoxin 2'-oxidoreductase, EC 1.17.4.1
   thioredoxin + UDP <=> thioredoxin disulfide + H2O + dUDP  (intracellular)
   Genes: RMB_04760 or RMB_04785

15. ATP:dUDP phosphotransferase, EC 2.7.4.6
   H(+) + ATP + dUDP <=> dUTP(3-) + ADP  (intracellular)
   Genes: RMB_00750

16. ATP:dUMP phosphotransferase, EC 2.7.4.14, 2.7.4.22, 2.7.4.25, 2.7.4.4, 2.7.4.9, 2.7.4.-
   dUDP + ADP <=> dUMP + ATP  (intracellular)
   Genes: RMB_02670

17. 2'-Deoxycytidine diphosphate:oxidized-thioredoxin 2'-oxidoreductase, EC 1.17.4.1
   thioredoxin + CDP <=> thioredoxin disulfide + H2O + dCDP  (intracellular)
   Genes: RMB_04760 or RMB_04785

18. ATP:dCMP phosphotransferase, EC 2.7.4.14, 2.7.4.25, 2.7.4.-
   dCDP + ADP <=> dCMP(2-) + ATP  (intracellular)
   Genes: RMB_04435

19. dCDP nucleotidohydrolase, EC 3.6.1.12, 3.6.1.15, 3.6.1.19, 3.6.1.6, 3.6.1.9
   H2O + dCDP <=> H(+) + dCMP(2-) + phosphate  (intracellular)
   Genes: RMB_04435

20. deoxythymidine triphosphate:DNA deoxynucleotidyltransferase (DNA-directed), EC 2.7.7.7
   diphosphate(3-) + DNA <=> dTTP(3-) + DNA  (intracellular)
   Genes: RMB_01210 or RMB_01370 or RMB_01870 or RMB_01905 or RMB_02325 or RMB_05115 or RMB_07185

21. ATP:dTDP phosphotransferase, EC 2.7.4.6
   H(+) + dTDP + ATP <=> dTTP(3-) + ADP  (intracellular)
   Genes: RMB_00750

22. CTP aminohydrolase, EC 3.5.4.13
   H(+) + H2O + CTP(3-) <=> UTP (3-) + NH4(+)  (intracellular)
   Genes: RMB_00650

23. UTP:ammonia ligase (ADP-forming), EC 6.3.4.2
   2 H(+) + CTP(3-) + ADP + phosphate <=> UTP (3-) + NH4(+) + ATP  (intracellular)
   Genes: RMB_05415

24. UTP:L-glutamine amido-ligase (ADP-forming), EC 6.3.4.2
   2 H(+) + CTP(3-) + ADP + L-glutamate + phosphate <=> UTP (3-) + H2O + ATP + L-glutamine zwitterion  (intracellular)
   Genes: RMB_05415

25. ATP:CDP phosphotransferase, EC 2.7.4.3, 2.7.4.6
   H(+) + CDP + ATP <=> CTP(3-) + ADP  (intracellular)
   Genes: RMB_00750

26. ATP:CMP phosphotransferase, EC 2.7.4.14, 2.7.4.25, 2.7.4.3
   CDP + ADP <=> ATP + CMP  (intracellular)
   Genes: RMB_04435

Subsystem: Pyrimidine metabolism